threo-tetrahydrobiopterin biosynthesis in an organism or community that the file does not name
Subsystem of 374_genome (pavan-kumar-s/community_modelling), a genome-scale metabolic model of an organism or community that the file does not name. It holds 5 reactions and 1 gene.

- H2O + GTP => 2 H+ + Formate + 7,8-Dihydroneopterin 3'-triphosphate in the cytosol. GTP 7,8-8,9-dihydrolase (EC 3.5.4.16), encoded by NODE_2_368613_368065. KEGG R00424; MetaNetX MNXR100453.
- H2O + Formamidopyrimidine nucleoside triphosphate <=> H+ + Formate + 2,5-Diaminopyrimidine nucleoside triphosphate in the cytosol. formamidopyrimidine nucleoside triphosphate amidohydrolase (EC 3.5.4.16), encoded by NODE_2_368613_368065. MetaNetX MNXR105382.
- 2,5-Diaminopyrimidine nucleoside triphosphate <=> 2,5-Diamino-6-(5'-triphosphoryl-3',4'-trihydroxy-2'-oxopentyl)- amino-4-oxopyrimidine in the cytosol. 2,5-Diaminopyrimidine nucleoside triphosphate mutase (EC 3.5.4.16), encoded by NODE_2_368613_368065. KEGG R05048; MetaNetX MNXR105383.
- 2,5-Diamino-6-(5'-triphosphoryl-3',4'-trihydroxy-2'-oxopentyl)- amino-4-oxopyrimidine => H2O + 7,8-Dihydroneopterin 3'-triphosphate in the cytosol. 2-Amino-4-hydroxy-6-(erythro-1,2,3-trihydroxypropyl) dihydropteridine triphosphate hydrolase (EC 3.5.4.16), encoded by NODE_2_368613_368065. KEGG R04639; MetaNetX MNXR105370.
- H2O + GTP => H+ + Formamidopyrimidine nucleoside triphosphate in the cytosol. GTP 8,9-hydrolase (EC 3.5.4.16), encoded by NODE_2_368613_368065. MetaNetX MNXR105308.